Cardiolipin Biosynthesis CL(16:1(9Z)/14:0/20:4(5Z,8Z,11Z,14Z)/14:0) (SMP0209464)

Organism: Homo sapiens
Category: Metabolic

Reactions among these elements:
1. Dihydroxyacetone phosphate + NADH => Glycerol 3-phosphate + NAD; catalyst: Glycerol-3-phosphate dehydrogenase [NAD(+)], cytoplasmic (GPD1)

Proteins:
Glycerol-3-phosphate dehydrogenase [NAD(+)], cytoplasmic (GPD1, P21695); 1-Acyl-sn-glycerol-3-phosphate acyltransferase epsilon (AGPAT5, Q9NUQ2); Phosphatidate cytidylyltransferase 2 (CDS2, O95674); CDP-diacylglycerol--glycerol-3-phosphate 3-phosphatidyltransferase, mitochondrial (PGS1, Q32NB8); Phosphatidylglycerophosphatase and protein-tyrosine phosphatase 1 (PTPMT1, Q8WUK0); Cardiolipin synthase (CRLS1, Q9UJA2); Glycerol-3-phosphate acyltransferase

Genes in the diagram:
GPAM

Metabolites:
CDP-DG(16:1(9Z)/14:0); Coenzyme A; Cytidine monophosphate; Cytidine triphosphate; Dihydroxyacetone phosphate; Glycerol 3-phosphate; Hydrogen Ion; LysoPA(16:1(9Z)/0:0); NAD; NADH; PA(16:1(9Z)/14:0); PG(16:0/16:0); PGP(16:1(9Z)/14:0); Phosphate; Pyrophosphate; Tetradecanoyl-CoA ; Water

Description:
Cardiolipin (CL) is an important component of the inner mitochondrial membrane where it constitutes about 20% of the total lipid composition. It is essential for the optimal function of numerous enzymes that are involved in mitochondrial energy metabolism (Wikipedia). Cardiolipin biosynthesis occurs mainly in the mitochondria, but there also exists an alternative synthesis route for CDP-diacylglycerol that takes place in the endoplasmic reticulum. This second route may supplement this pathway. All membrane-localized enzymes are coloured dark green in the image. First, dihydroxyacetone phosphate (or glycerone phosphate) from glycolysis is used by the cytosolic enzyme glycerol-3-phosphate dehydrogenase [NAD(+)] to synthesize sn-glycerol 3-phosphate. Second, the mitochondrial outer membrane enzyme glycerol-3-phosphate acyltransferase esterifies an acyl-group to the sn-1 position of sn-glycerol 3-phosphate to form 1-acyl-sn-glycerol 3-phosphate (lysophosphatidic acid or LPA). Third, the enzyme 1-acyl-sn-glycerol-3-phosphate acyltransferase converts LPA into phosphatidic acid (PA or 1,2-diacyl-sn-glycerol 3-phosphate) by esterifying an acyl-group to the sn-2 position of the glycerol backbone. PA is then transferred to the inner mitochondrial membrane to continue cardiolipin synthesis. Fourth, magnesium-dependent phosphatidate cytidylyltransferase catalyzes the conversion of PA into CDP-diacylglycerol. Fifth, CDP-diacylglycerol--glycerol-3-phosphate 3-phosphatidyltransferase synthesizes phosphatidylglycerophosphate (PGP). Sixth, phosphatidylglycerophosphatase and protein-tyrosine phosphatase dephosphorylates PGP to form phosphatidylglycerol (PG). Last, cardiolipin synthase catalyzes the synthesis of cardiolipin by transferring a phosphatidyl group from a second CDP-diacylglycerol to PG. It requires a divalent metal cation cofactor.

References:
PMID 16678169, PMID 21173190, PMID 22409430, PMID 18238778, PMID 16460752, PMID 24549054, PMID 7772607, PMID 14702039, PMID 17974005